Peptidoglycan biosynthesis in Blautia sp. CAG:257
Subsystem of 1262756.0 (lanl/friendlyNets), a genome-scale metabolic model of Blautia sp. CAG:257. It holds 7 reactions and 6 genes.
The model file names no subsystems; reactions are grouped by the subsystem or pathway that their identifiers have in BiGG, VMH, KEGG or MetaCyc, so a group may be only a fragment of its pathway.

1. UDP-N-acetylmuramoyl-L-alanyl-D-glutamyl-L-lysine:alanyl-D-alanine (rxn03141_c0), EC 6.3.2.10
   Ala-Ala + UDP-N-acetylmuramoyl-L-alanyl-gamma-D-glutamyl-L-lysine + ATP → ADP + Phosphate + H+ + UDPMurAc(oyl-L-Ala-D-gamma-Glu-L-Lys-D-Ala-D-Ala)  (cytosol)
   Genes: CDA04795.1

2. UDPMurAc(oyl-L-Ala-D-gamma-Glu-L-Lys-D-Ala-D-Ala):undecaprenyl-phosphate phospho-N-acetylmuramoyl-pentapeptide-transferase (rxn03903_c0), EC 2.7.8.13
   Undecaprenylphosphate + UDPMurAc(oyl-L-Ala-D-gamma-Glu-L-Lys-D-Ala-D-Ala) ⇌ MurAc(oyl-L-Ala-D-gamma-Glu-L-Lys-D-Ala-D-Ala)-diphospho- undecaprenol + UMP  (cytosol)
   Genes: CDA05289.1

3. UDP-N-acetylmuramoyl-L-alanyl-gamma-D-glutamyl-meso-2,6-diaminopimeloyl-D-alanyl-D-alanine:undecaprenyl-phosphate phospho-N-acetylmuramoyl-pentapeptide-transferase (rxn03904_c0), EC 2.7.8.13
   UDP-N-acetylmuramoyl-L-alanyl-D-glutamyl-6-carboxy-L-lysyl-D-alanyl- D-alanine + Undecaprenylphosphate ⇌ UMP + Undecaprenyl-diphospho-N-acetylmuramoyl-L-alanyl-D-glutamyl-meso-2-6-diaminopimeloyl-D-alanyl-D-alanine  (cytosol)
   Genes: CDA05289.1

4. UDP-N-acetyl-D-glucosamine:undecaprenyl-diphospho-N-acetylmuramoyl-L-alanyl-gamma-D-glutamyl-meso-2,6-diaminopimeloyl-D-alanyl-D-alanine 4-beta-N-acetylglucosaminlytransferase (rxn03408_c0), EC 2.4.1.227
   UDP-N-acetylglucosamine + Undecaprenyl-diphospho-N-acetylmuramoyl-L-alanyl-D-glutamyl-meso-2-6-diaminopimeloyl-D-alanyl-D-alanine ⇌ UDP + Undecaprenyl-diphospho-N-acetylmuramoyl--N-acetylglucosamine-L-ala-D-glu-meso-2-6-diaminopimeloyl-D-ala-D-ala  (cytosol)
   Genes: CDA05254.1

5. UDP-N-acetyl-D-glucosamine:N-acetyl-alpha-D-muramyl(oyl-L-Ala-gamma-D-Glu-L-Lys-D-Ala-D-Ala)-diphosphoundecaprenol 4-beta-N-acetylglucosaminlytransferase (rxn03933_c0), EC 2.4.1.227
   UDP-N-acetylglucosamine + MurAc(oyl-L-Ala-D-gamma-Glu-L-Lys-D-Ala-D-Ala)-diphospho- undecaprenol ⇌ UDP + Undecaprenyl-diphospho-N-acetylmuramoyl-(N-acetylglucosamine)-L-alanyl-gamma-D-glutamyl-L-lysyl-D-alanyl-D-alanine  (cytosol)
   Genes: CDA05254.1

6. Undecaprenyl-diphospho-N-acetylmuramoyl-(N-acetylglucosamine)-L-alanyl-gamma-D-glutamyl-L-lysyl-D-alanyl-D-alanine:ammonia ligase (ADP-forming) (rxn03407_c0), EC 6.3.5.-
   Undecaprenyl-diphospho-N-acetylmuramoyl-(N-acetylglucosamine)-L-alanyl-gamma-D-glutamyl-L-lysyl-D-alanyl-D-alanine + ATP + NH3 → Undecaprenyl-diphospho-N-acetylmuramoyl-(N-acetylglucosamine)-L-alanyl-D-isoglutaminyl-L-lysyl-D-alanyl-D-alanine + ADP + Phosphate + H+  (cytosol)
   Genes: CDA05150.1

7. Undecaprenyl-diphosphate phosphohydrolase (rxn03901_c0), EC 3.6.1.27
   Bactoprenyl diphosphate + H2O → Phosphate + 2 H+ + Undecaprenylphosphate  (cytosol)
   Genes: CDA06510.1 or CDA04361.1